Generic genome-scale metabolic model of Homo sapiens (WalhoutLab/eFPA): Drug metabolism (part 3 of 4)
Organism: Homo sapiens
573 reactions and 55 genes.

280. efflux of 6-beta-hydroxy simvastatin acid into bile
   ATP [cytosol] + H2O [cytosol] + 6'-beta-hydroxy simvastatin acid [cytosol] → ADP [cytosol] + H+ [cytosol] + Pi [cytosol] + 6'-beta-hydroxy simvastatin acid [extracellular]
   Evidence: PMID 19482594, 16321621, 15497697

281. oxidation of simvastatin to 6-exomethylene lactone form, EC 1.14.13.-, 1.14.14.1
   H+ + NADPH + O2 + simvastatin lactone form → 2 H2O + NADP+ + 6'-exomethylene-simvastatin-lactone form  (endoplasmic reticulum)
   Genes: CYP2D6 or CYP3A5 or CYP2C8 or CYP3A4
   Evidence: PMID 9321523, 9804052, 1976071, 1971563, 15998357, 9217719, 16388406

282. oxidation of 6-exomethylene simvastatin to 6-beta-hydroxy carboxy simvastatin lactone form, EC 1.14.13.-, 1.14.14.1
   NADPH + 2 O2 + 6'-exomethylene-simvastatin-lactone form → H2O2 + NADP+ + 6'-beta-carboxy-simvastatin-lactone form  (endoplasmic reticulum)
   Genes: CYP2D6 or CYP3A5 or CYP2C8 or CYP3A4
   Evidence: PMID 9321523, 9804052, 1976071, 1971563, 15998357, 9217719, 16388406

283. 6CSMVitr
   6'-beta-carboxy-simvastatin-lactone form [cytosol] ⇌ 6'-beta-carboxy-simvastatin-lactone form [endoplasmic reticulum]

284. oxidation of 6-exomethylene simvastatin to 6-beta-hydroxy methyl simvastatin, EC 1.14.13.-, 1.14.14.1
   H+ + H2O + NADPH + O2 + 6'-exomethylene-simvastatin-lactone form → H2O2 + NADP+ + 6'-beta-hydroxy-methyl-simvastatin-lactone form  (endoplasmic reticulum)
   Genes: CYP2D6 or CYP3A5 or CYP2C8 or CYP3A4
   Evidence: PMID 9321523, 9804052, 1976071, 1971563, 15998357, 9217719, 16388406

285. 6HMSMVitr
   6'-beta-hydroxy-methyl-simvastatin-lactone form [cytosol] ⇌ 6'-beta-hydroxy-methyl-simvastatin-lactone form [endoplasmic reticulum]

286. SMVACIDitr
   simvastatin dihydroxy acid form [cytosol] ⇌ simvastatin dihydroxy acid form [endoplasmic reticulum]

287. glucuronidation of the open acid form of simvastatin, EC 2.4.1.17
   UDP-glucuronate + simvastatin dihydroxy acid form → UDP + simvastatin-acyl-glucuronide  (endoplasmic reticulum)
   Genes: UGT1A1 or UGT1A3
   Evidence: PMID 11950779

288. beta-glucuronidation of simvastatin-acyl-glucuronide to simvastatin dihydroxy acid form, EC 3.2.1.31
   H2O + simvastatin-acyl-glucuronide → glucuronate + H+ + simvastatin dihydroxy acid form  (endoplasmic reticulum)
   Genes: GUSB
   Evidence: PMID 11950779

289. spontaneous conversion of glucuronide to lactone form of simvastatin
   simvastatin-acyl-glucuronide → glucuronate + simvastatin lactone form  (endoplasmic reticulum)
   Evidence: PMID 11950779

290. efflux of rosuvastatin by BCRP from the enterocytes into lumen
   ATP [cytosol] + H2O [cytosol] + rosuvastatin [cytosol] → ADP [cytosol] + H+ [cytosol] + Pi [cytosol] + rosuvastatin [extracellular]
   Genes: ABCG2
   Evidence: PMID 23140240

291. exit of rosuvastatin into hepatic vein
   rosuvastatin [cytosol] ⇌ rosuvastatin [extracellular]
   Evidence: PMID 11256847, 14693307

292. RSVitr
   rosuvastatin [cytosol] ⇌ rosuvastatin [endoplasmic reticulum]

293. demethylation of rosuvastatin in hepatocytes, EC 1.14.13.-
   H+ + NADPH + O2 + 2 SAH + rosuvastatin → H2O2 + NADP+ + 2 SAM + N-desmethyl-rosuvastatin  (endoplasmic reticulum)
   Genes: CYP2C9 or CYP2C19
   Evidence: PMID 14693307, 11256847, 22108655

294. NDERSVitr
   N-desmethyl-rosuvastatin [cytosol] ⇌ N-desmethyl-rosuvastatin [endoplasmic reticulum]

295. glucuronidation of rosuvastatin in hepatocytes
   2 UDP-glucuronate + rosuvastatin → 2 UDP + rosuvastatin-glucuronide  (endoplasmic reticulum)
   Evidence: PMID 14693307, 11256847, 22108655

296. spontaneous conversion to rosuvastatin-5S-lactone in hepatocytes
   rosuvastatin-glucuronide → 2 glucuronate + rosuvastatin-5S-lactone  (endoplasmic reticulum)
   Evidence: PMID 14693307, 11256847, 22108655, 11950779, 15801541

297. RSVLACitr
   rosuvastatin-5S-lactone [cytosol] ⇌ rosuvastatin-5S-lactone [endoplasmic reticulum]

298. beta-glucuronidase of rosuvastatin-glucuronide in hepatocytes
   2 H2O + rosuvastatin-glucuronide → 2 glucuronate + 2 H+ + rosuvastatin  (endoplasmic reticulum)
   Evidence: PMID 14693307, 11256847, 22108655, 11950779, 15801541

299. isomerization of pravastatin to 3-alpha-iso-pravastatin in hepatocytes
   pravastatin → 3-alpha-iso-pravastatin  (cytosol)
   Evidence: PMID 9929499, 1680649, 11192473, 9804052

300. isomerization of pravastatin to 6-epi-pravastatin in hepatocytes
   pravastatin → 6-epipravastatin  (cytosol)
   Evidence: PMID 9929499, 1680649, 11192473, 9804052

301. pravastatin efflux into lumen for excretion into feces
   ATP [cytosol] + H2O [cytosol] + pravastatin [cytosol] → ADP [cytosol] + H+ [cytosol] + Pi [cytosol] + pravastatin [extracellular]
   Genes: ABCC2 or ABCG2
   Evidence: PMID 17177112

302. uptake of pravastatin by enterocytes via proton coupled mechanism
   H+ [extracellular] + pravastatin [extracellular] ⇌ H+ [cytosol] + pravastatin [cytosol]
   Evidence: PMID 11192473, 1680649

303. pravastatin exit into portal blood
   pravastatin [cytosol] ⇌ pravastatin [extracellular]
   Evidence: PMID 11192473

304. PVSitr
   pravastatin [cytosol] ⇌ pravastatin [endoplasmic reticulum]

305. conversion of pravastatin to 3-alpha-5-beta-dihydroxy pravastatin in entercoytes, EC 1.14.13.-
   H+ + 2 NADPH + 2 O2 + pravastatin → 2 H2O + 2 NADP+ + 3'-alpha,5'beta-dihydroxy-pravastatin / 3'-alpha5'beta6'beta-trihydroxy pravastatin  (endoplasmic reticulum)
   Genes: CYP3A4
   Evidence: PMID 9929499, 1680649, 9804052, 11192473

306. oxidation of pravastatin to 3-hydroxy pravastatin in hepatocytes, EC 1.14.13.-, 1.14.13.30
   H+ + NADPH + O2 + pravastatin → H2O + NADP+ + 3'-S-hydroxy-pravastatin  (endoplasmic reticulum)
   Genes: CYP3A4 or CYP4F2 or CYP4F3
   Evidence: PMID 9929499, 1680649, 9804052, 11192473

307. oxidation of pravastatin to desacyl pravastatin in hepatocytes, EC 1.14.13.-
   6 H+ + NADPH + 5 SAH + pravastatin → 2 H2O + NADP+ + 5 SAM + desacyl dehydro-pravastatin  (endoplasmic reticulum)
   Genes: CYP3A4
   Evidence: PMID 9929499, 1680649, 9804052, 11192474

308. DSPVSitr
   desacyl dehydro-pravastatin [endoplasmic reticulum] ⇌ desacyl dehydro-pravastatin [cytosol]

309. efflux of desacyl dehydro-pravastatin into bile
   ATP [cytosol] + H2O [cytosol] + desacyl dehydro-pravastatin [cytosol] → ADP [cytosol] + H+ [cytosol] + Pi [cytosol] + desacyl dehydro-pravastatin [extracellular]
   Genes: ABCC2 or ABCB11 or ABCG2
   Evidence: PMID 16714062, 17177112

310. exit of desacyl dehydro-pravastatin into hepatic vein
   desacyl dehydro-pravastatin [cytosol] ⇌ desacyl dehydro-pravastatin [extracellular]
   Evidence: PMID 1680649, 11192473, 9804052, 16714062, 18563955

311. glucuronidation of pravastatin in hepatocytes
   UDP-glucuronate + pravastatin → H+ + UDP + pravastatin glucuronide  (endoplasmic reticulum)
   Evidence: PMID 1680649, 11950779

312. PVSGLUCitr
   pravastatin glucuronide [endoplasmic reticulum] ⇌ pravastatin glucuronide [cytosol]

313. efflux of pravastatin glucuronide into bile
   ATP [cytosol] + H2O [cytosol] + pravastatin glucuronide [cytosol] → ADP [cytosol] + H+ [cytosol] + Pi [cytosol] + pravastatin glucuronide [extracellular]
   Genes: ABCC2 or ABCB11 or ABCG2
   Evidence: PMID 16714062, 17177112

314. exit of pravastatin glucuronide into hepatic vein
   pravastatin glucuronide [cytosol] ⇌ pravastatin glucuronide [extracellular]
   Evidence: PMID 1680649, 11192473, 9804052, 16714062, 18563955

315. formation of triol metabolite of pravastatin in hepatocytes, EC 1.14.13.-
   2 H+ + 2 NADPH + 2 O2 + pravastatin → H2O2 + 2 NADP+ + triol metabolite of pravastatin  (endoplasmic reticulum)
   Genes: CYP3A4
   Evidence: PMID 9929499, 1680649, 9804052, 11192474

316. oxidation of triol metabolite to 3-keto-5,6,-dihydroxy-pravastatin in hepatocytes, EC 1.14.13.-
   H+ + NADPH + O2 + triol metabolite of pravastatin → 2 H2O + NADP+ + 3-keto-5,6,-dihydroxy-pravastatin  (endoplasmic reticulum)
   Genes: CYP3A4
   Evidence: PMID 9929499, 1680649, 9804052, 11192474

317. 56DHPVSitr
   3-keto-5,6,-dihydroxy-pravastatin [endoplasmic reticulum] ⇌ 3-keto-5,6,-dihydroxy-pravastatin [cytosol]

318. efflux of 3-keto-5,6,-dihydroxy-pravastatin into bile
   ATP [cytosol] + H2O [cytosol] + 3-keto-5,6,-dihydroxy-pravastatin [cytosol] → ADP [cytosol] + H+ [cytosol] + Pi [cytosol] + 3-keto-5,6,-dihydroxy-pravastatin [extracellular]
   Genes: ABCC2 or ABCB11 or ABCG2
   Evidence: PMID 16714062, 17177112

319. exit of 3-keto-5,6,-dihydroxy-pravastatin into hepatic vein
   3-keto-5,6,-dihydroxy-pravastatin [cytosol] ⇌ 3-keto-5,6,-dihydroxy-pravastatin [extracellular]
   Evidence: PMID 1680649, 11192473, 9804052, 16714062, 18563955

320. TRIPVSitr
   triol metabolite of pravastatin [endoplasmic reticulum] ⇌ triol metabolite of pravastatin [cytosol]

321. efflux of triol metabolite of pravastatin into bile
   ATP [cytosol] + H2O [cytosol] + triol metabolite of pravastatin [cytosol] → ADP [cytosol] + H+ [cytosol] + Pi [cytosol] + triol metabolite of pravastatin [extracellular]
   Genes: ABCC2 or ABCB11 or ABCG2
   Evidence: PMID 16714062, 17177112

322. exit of triol metabolite of pravastatin into hepatic vein
   triol metabolite of pravastatin [cytosol] ⇌ triol metabolite of pravastatin [extracellular]
   Evidence: PMID 1680649, 11192473, 9804052, 16714062, 18563955

323. efflux of pitavastatin by BCRP from the enterocytes into lumen
   ATP [cytosol] + H2O [cytosol] + pitavastatin [cytosol] → ADP [cytosol] + H+ [cytosol] + Pi [cytosol] + pitavastatin [extracellular]
   Genes: ABCG2
   Evidence: PMID 23140240

324. efflux of pitavastatin from enterocytes into portal blood
   pitavastatin [cytosol] ⇌ pitavastatin [extracellular]
   Evidence: PMID 17721009, 17657716, 17086094

325. PTVSTitr
   pitavastatin [cytosol] ⇌ pitavastatin [endoplasmic reticulum]

326. glucuronidation of pitavastatin in hepatocytes, EC 2.4.1.17
   2 UDP-glucuronate + pitavastatin → 2 UDP + pitavastatin-glucuronide  (endoplasmic reticulum)
   Genes: UGT1A6 or UGT2B7 or UGT1A1 or UGT1A3 or UGT1A4
   Evidence: PMID 12519692, 15801541, 11950779

327. spontaneous conversion of glucuronide to lactone form of pitavastatin in hepatocytes
   pitavastatin-glucuronide → 2 glucuronate + pitavastatin-lactone  (endoplasmic reticulum)
   Evidence: PMID 12519692, 15801541, 11950779

328. hydrolysis of latone to free acid form of pitavastatin in hepatocytes, EC 3.1.1.2
   2 H2O + pitavastatin-lactone → 2 H+ + pitavastatin  (endoplasmic reticulum)
   Genes: PON3
   Evidence: PMID 12519692, 15801541, 11950779

329. oxidation of pitavastatin to pitavastatin-M13 in hepatocytes, EC 1.14.13.-, 1.14.14.1
   H+ + NADPH + 2 O2 + pitavastatin → H2O2 + NADP+ + pitavastatin-M13  (endoplasmic reticulum)
   Genes: CYP2C9 or CYP2C8
   Evidence: PMID 12519692, 10077432

330. PTVSTM13itr
   pitavastatin-M13 [endoplasmic reticulum] ⇌ pitavastatin-M13 [cytosol]

331. PTVSTM13te
   pitavastatin-M13 [cytosol] ⇌ pitavastatin-M13 [extracellular]

332. oxidation of pitavastatin to pitavastatin-M3 in hepatocytes, EC 1.14.13.-
   O2 + pitavastatin → 2 H2O + pitavastatin-M3  (endoplasmic reticulum)
   Genes: CYP3A4
   Evidence: PMID 12519692, 10077432

333. PTVSTM3itr
   pitavastatin-M3 [cytosol] ⇌ pitavastatin-M3 [endoplasmic reticulum]

334. PTVSTLACitr
   pitavastatin-lactone [endoplasmic reticulum] ⇌ pitavastatin-lactone [cytosol]

335. exit of pravastatin-lactone into hepatic vein
   pitavastatin-lactone [cytosol] ⇌ pitavastatin-lactone [extracellular]
   Evidence: PMID 12519692, 22356292

336. uptake of torasemide into hepatocytes via OAT1
   AKG [cytosol] + Na+ [extracellular] + Torasemide [extracellular] ⇌ AKG [extracellular] + Na+ [cytosol] + Torasemide [cytosol]
   Genes: SLC22A6
   Evidence: PMID 15039295, 16934049, 15592327, 10919840

337. uptake of torasemide into enterocytes via diffusion
   Torasemide [extracellular] ⇌ Torasemide [cytosol]

338. TMDitr
   Torasemide [cytosol] ⇌ Torasemide [endoplasmic reticulum]

339. tolyl methylhydroxylation of torasemide in hepatocytes, EC 1.14.13.-
   H+ + NADPH + O2 + Torasemide → H2O + NADP+ + Torasemide-M1  (endoplasmic reticulum)
   Genes: CYP2C9
   Evidence: PMID 7891318, 9474471, 15592327, 16969365, 19442083

340. oxidation of torasemide-M1 to M5 in hepatocytes, EC 1.14.13.-
   O2 + Torasemide-M1 → H+ + H2O + Torasemide-M5  (endoplasmic reticulum)
   Genes: CYP2C9
   Evidence: PMID 7891318, 9474471, 15592327, 16969365, 19442083

341. TMDM5itr
   Torasemide-M5 [cytosol] ⇌ Torasemide-M5 [endoplasmic reticulum]

342. TMDM1itr
   Torasemide-M1 [endoplasmic reticulum] ⇌ Torasemide-M1 [cytosol]

343. hydroxylation of torasemide to torasemide-M3 in hepatocytes
   H+ + NADPH + O2 + Torasemide → H2O + NADP+ + Torasemide-M3  (endoplasmic reticulum)
   Evidence: PMID 7891318, 9474471, 15592327, 16969365, 19442083

344. TMDM3itr
   Torasemide-M3 [cytosol] ⇌ Torasemide-M3 [endoplasmic reticulum]

345. efflux of Losartan-N1-glucuronide into hepatic vein
   Losartan-N1-glucuronide [cytosol] ⇌ Losartan-N1-glucuronide [extracellular]
   Evidence: PMID 9918907, 16029066, 9518174, 1352222

346. efflux of Losartan-M1 into hepatic vein
   Losartan-M1 [cytosol] ⇌ Losartan-M1 [extracellular]
   Evidence: PMID 9918907, 16029066, 9518174, 1352222

347. efflux of Losartan-M2 into hepatic vein
   Losartan-M2 [cytosol] ⇌ Losartan-M2 [extracellular]
   Evidence: PMID 9918907, 16029066, 9518174, 1352222

348. efflux of Losartan-M4 (glucuronide derivative) into hepatic vein
   Losartan-M4 (glucuronide derivative) [cytosol] ⇌ Losartan-M4 (glucuronide derivative) [extracellular]
   Evidence: PMID 9918907, 16029066, 9518174, 1352222

349. efflux of Losartan-M5 into hepatic vein
   Losartan-M5 [cytosol] ⇌ Losartan-M5 [extracellular]
   Evidence: PMID 9918907, 16029066, 9518174, 1352222

350. efflux of N-desmethyl-rosuvastatin into bile
   ATP [cytosol] + H2O [cytosol] + N-desmethyl-rosuvastatin [cytosol] → ADP [cytosol] + H+ [cytosol] + Pi [cytosol] + N-desmethyl-rosuvastatin [extracellular]
   Genes: ABCG2

351. uptake of nifedipine into enterocytes
   Nifedipine [extracellular] ⇌ Nifedipine [cytosol]

352. oxidation of nifepine to nitropyridine metabolite in hepatocytes
   NADP+ + Nifedipine → H+ + NADPH + Nitropyridine metabolite of nifedipine  (cytosol)
   Evidence: PMID 3203042, 12814972, 3609112

353. exit of nitropyridine metabolite of nifedipine into portal vein
   Nitropyridine metabolite of nifedipine [cytosol] ⇌ Nitropyridine metabolite of nifedipine [extracellular]
   Evidence: PMID 3203042

354. NFDNPYitr
   Nitropyridine metabolite of nifedipine [cytosol] ⇌ Nitropyridine metabolite of nifedipine [endoplasmic reticulum]

355. demethylation of nitropyridine metabolite of nifedipine in hepatocytes
   SAH + Nitropyridine metabolite of nifedipine → SAM + acid metabolite of nifedipine  (endoplasmic reticulum)
   Evidence: PMID 3203042, 12814972, 3609112

356. oxidation of acid metabolite of nifedipine in hepatocytes, EC 1.14.13.-, 1.14.14.1
   H+ + NADPH + O2 + acid metabolite of nifedipine → H2O + NADP+ + hydroxy metabolite of nifedipine  (endoplasmic reticulum)
   Genes: CYP3A5 or CYP3A4
   Evidence: PMID 3203042, 12814972, 3609112

357. NFDOHitr
   hydroxy metabolite of nifedipine [endoplasmic reticulum] ⇌ hydroxy metabolite of nifedipine [cytosol]

358. lactonization of hydroxy metabolite of nifedipine in hepatocytes
   H+ + hydroxy metabolite of nifedipine ⇌ H2O + lactone form of nifedipine  (cytosol)
   Evidence: PMID 3203042, 12814972, 3609112

359. exit of lactone form of nifedipine into portal vein
   lactone form of nifedipine [cytosol] ⇌ lactone form of nifedipine [extracellular]
   Evidence: PMID 3203042

360. exit of hydroxy metabolite of nifedipine into portal vein
   hydroxy metabolite of nifedipine [cytosol] ⇌ hydroxy metabolite of nifedipine [extracellular]
   Evidence: PMID 3203042

361. NFDACitr
   acid metabolite of nifedipine [endoplasmic reticulum] ⇌ acid metabolite of nifedipine [cytosol]

362. exit of acid metabolite of nifedipine into portal vein
   acid metabolite of nifedipine [cytosol] ⇌ acid metabolite of nifedipine [extracellular]
   Evidence: PMID 3203042

363. efflux of pitavastatin-M3 into bile
   ATP [cytosol] + H2O [cytosol] + pitavastatin-M3 [cytosol] → ADP [cytosol] + H+ [cytosol] + Pi [cytosol] + pitavastatin-M3 [extracellular]
   Genes: ABCG2

364. efflux of rosuvastatin-5S-lactone into bile
   ATP [cytosol] + H2O [cytosol] + rosuvastatin-5S-lactone [cytosol] → ADP [cytosol] + H+ [cytosol] + Pi [cytosol] + rosuvastatin-5S-lactone [extracellular]
   Genes: ABCG2

365. conversion of lactone to open acid form of rosuvastatin, EC 3.1.1.81
   2 H2O + rosuvastatin-5S-lactone → 2 H+ + rosuvastatin  (cytosol)
   Genes: PON3
   Evidence: PMID 14693307, 11256847, 22108655, 11950779, 15801541

366. efflux of thiomethyl-sulphoxide-acetaminophen-glucuronide into hepatic vein
   ATP [cytosol] + H2O [cytosol] + thiomethyl-sulphoxide-acetaminophen-glucuronide [cytosol] → ADP [cytosol] + H+ [cytosol] + Pi [cytosol] + thiomethyl-sulphoxide-acetaminophen-glucuronide [extracellular]
   Evidence: PMID 1026559, 11215692

367. 3OHACMPitr
   3-hydroxy-acetaminophen [cytosol] ⇌ 3-hydroxy-acetaminophen [endoplasmic reticulum]

368. AM1ACCSitr
   AM1Ac (cyclosporine) [cytosol] ⇌ AM1Ac (cyclosporine) [endoplasmic reticulum]

369. AM1CGLCitr
   AM1c-glucuronide (cyclosporine) [cytosol] ⇌ AM1c-glucuronide (cyclosporine) [endoplasmic reticulum]

370. EPOXTACitr
   31-O-Desmethyl,19-Hydroxy,37, 39-Epoxy-tacrolimus [cytosol] ⇌ 31-O-Desmethyl,19-Hydroxy,37, 39-Epoxy-tacrolimus [endoplasmic reticulum]

371. FVSTETitr
   des-isopropyl-dihydro-fluvastatin-tetranor [cytosol] ⇌ des-isopropyl-dihydro-fluvastatin-tetranor [endoplasmic reticulum]

372. glucuronidation of des-isopropyl-dihydro-fluvastatin-tetranor
   UDP-glucuronate + des-isopropyl-dihydro-fluvastatin-tetranor → H+ + UDP + des-isopropyl-dihydro-fluvastatin-tetranor-glucuronide  (endoplasmic reticulum)
   Evidence: PMID 8104114

373. FVSTETGLUitr
   des-isopropyl-dihydro-fluvastatin-tetranor-glucuronide [cytosol] ⇌ des-isopropyl-dihydro-fluvastatin-tetranor-glucuronide [endoplasmic reticulum]

374. GTACMPitr
   glucuronide-thiomethyl-acetaminophen conjugate [cytosol] ⇌ glucuronide-thiomethyl-acetaminophen conjugate [endoplasmic reticulum]

375. TSACMGLUCitr
   thiomethyl-sulphoxide-acetaminophen-glucuronide [cytosol] ⇌ thiomethyl-sulphoxide-acetaminophen-glucuronide [endoplasmic reticulum]

376. H2O2itr
   H2O2 [endoplasmic reticulum] ⇌ H2O2 [cytosol]

377. UDPRIBc
   H2O + NAD+ + UDP-glucuronate → CO2 + NADH + udp-ribose  (cytosol)

378. PAPSitr
   PAPS [endoplasmic reticulum] ⇌ PAPS [cytosol]

379. sulphation of acetaminophen in hepatocytes, EC 2.8.2.1
   PAPS + acetaminophen/paracetamol → H+ + PAP + sulphate-conjugate-acetaminophen  (cytosol)
   Genes: SULT1A1
   Evidence: PMID 2088871, 11535246, 9194521, 11215692

380. efflux of acetaminophen-sulphate into hepatic vein
   ATP [cytosol] + H2O [cytosol] + sulphate-conjugate-acetaminophen [cytosol] → ADP [cytosol] + H+ [cytosol] + Pi [cytosol] + sulphate-conjugate-acetaminophen [extracellular]
   Genes: ABCC3 or ABCC4
   Evidence: PMID 17640958

381. conjugation of cyclosporine with sulphate for excretion in hepatocytes
   PAPS + cyclosporine → H+ + PAP + cyclosporine-sulphate  (cytosol)
   Evidence: PMID 8361996

382. efflux of cyclosporine-sulphate into bile
   ATP [cytosol] + H2O [cytosol] + cyclosporine-sulphate [cytosol] → ADP [cytosol] + H+ [cytosol] + Pi [cytosol] + cyclosporine-sulphate [extracellular]
   Evidence: PMID 8361996, 8595701, 3276417, 1788988

383. efflux of cyclosporine-sulphate into hepatic vein
   cyclosporine-sulphate [cytosol] ⇌ cyclosporine-sulphate [extracellular]
   Evidence: PMID 8361996, 8595701, 3276417, 1788988

384. sulphation of thiomethyl-acetaminophen conjugate in hepatocytes
   PAPS + thiomethyl-conjugate-acetaminophen → H+ + PAP + sulphate-conjugate of thiomethyl-acetaminophen  (cytosol)
   Evidence: PMID 1026559

385. efflux of sulphate-thiomethyl-acetaminophen conjugate into hepatic vein
   ATP [cytosol] + H2O [cytosol] + sulphate-conjugate of thiomethyl-acetaminophen [cytosol] → ADP [cytosol] + H+ [cytosol] + Pi [cytosol] + sulphate-conjugate of thiomethyl-acetaminophen [extracellular]
   Evidence: PMID 1026559, 11215692

386. sulphation of thiomethyl-sulphoxide-conjugate of acetaminophen in hepatocytes
   PAPS + thiomethyl-sulphoxide-conjugate-acetaminophen → H+ + PAP + thiomethyl-sulphoxide-acetaminophen-sulphate  (cytosol)
   Evidence: PMID 1026559

387. efflux of thiomethyl-sulphoxide-acetaminophen-sulphate into hepatic vein
   ATP [cytosol] + H2O [cytosol] + thiomethyl-sulphoxide-acetaminophen-sulphate [cytosol] → ADP [cytosol] + H+ [cytosol] + Pi [cytosol] + thiomethyl-sulphoxide-acetaminophen-sulphate [extracellular]
   Evidence: PMID 1026559, 11215692

388. oxidation of tacrolimus in hepatocytes, EC 1.14.13.-, 1.14.14.1
   H+ + NADPH + O2 + Tacrolimus → H2O + NADP+ + 12-HT or M-VI, 12-hydroxy tacrolimus  (endoplasmic reticulum)
   Genes: CYP3A5 or CYP3A4
   Evidence: PMID 16501005, 12190331, 7536652, 1382896, 17965516

389. 12HTACRitr
   12-HT or M-VI, 12-hydroxy tacrolimus [endoplasmic reticulum] ⇌ 12-HT or M-VI, 12-hydroxy tacrolimus [cytosol]

390. efflux of 12-hydroxy tacrolimus into intestinal lumen by ABC transporter
   ATP [cytosol] + H2O [cytosol] + 12-HT or M-VI, 12-hydroxy tacrolimus [cytosol] → ADP [cytosol] + H+ [cytosol] + Pi [cytosol] + 12-HT or M-VI, 12-hydroxy tacrolimus [extracellular]
   Evidence: PMID 12190331

391. exit of 12-hydroxy tacrolimus into portal blood
   12-HT or M-VI, 12-hydroxy tacrolimus [cytosol] ⇌ 12-HT or M-VI, 12-hydroxy tacrolimus [extracellular]
   Evidence: PMID 12676880, 8732283

392. demethylation of 13-O-desmethyl-tacrolimus to 13,31-O-Didesmethyl-tacrolimus in hepatocytes
   H+ + SAH + 13-O-desmethyl tacrolimus, 13-DMT or M-I → SAM + 13,31-O-Didesmethyl-tacrolimus  (endoplasmic reticulum)
   Evidence: PMID 12190331, 7536652, 17965516

393. 13HTACRitr
   13,31-O-Didesmethyl-tacrolimus [endoplasmic reticulum] ⇌ 13,31-O-Didesmethyl-tacrolimus [cytosol]

394. efflux of 13,31-O-Didesmethyl-tacrolimus into bile
   ATP [cytosol] + H2O [cytosol] + 13,31-O-Didesmethyl-tacrolimus [cytosol] → ADP [cytosol] + H+ [cytosol] + Pi [cytosol] + 13,31-O-Didesmethyl-tacrolimus [extracellular]
   Evidence: PMID 10348790, 17965516, 12190331, 7534100

395. exit of 13,31-O-Didesmethyl-tacrolimus into hepatic vein
   13,31-O-Didesmethyl-tacrolimus [cytosol] → 13,31-O-Didesmethyl-tacrolimus [extracellular]
   Evidence: PMID 10348790, 17965516, 12190331, 7534100

396. demethylation of 31-O-desmethyl-tacrolimus to 13,31-O-Didesmethyl-tacrolimus in hepatocytes
   H+ + SAH + 31-DMT or M-II, 31-O-desmethyl tacrolimus → SAM + 13,31-O-Didesmethyl-tacrolimus  (endoplasmic reticulum)
   Evidence: PMID 12190331, 7536652, 17965516

397. demthylation of tacrolimus to 13-O-desmethyl tacrolimus in hepatocytes
   H+ + SAH + Tacrolimus → SAM + 13-O-desmethyl tacrolimus, 13-DMT or M-I  (endoplasmic reticulum)
   Evidence: PMID 16501005, 12190331, 7536652, 1382896

398. demthylation of 13-O-desmethyl tacrolimus to 13,15-O-didesmethyl tacrolimus in hepatocytes
   H+ + SAH + 13-O-desmethyl tacrolimus, 13-DMT or M-I → SAM + 13,15-O-didesmethyl tacrolimus  (endoplasmic reticulum)
   Evidence: PMID 16501005, 12190331, 7536652, 1382896

399. 1513TACRitr
   13,15-O-didesmethyl tacrolimus [endoplasmic reticulum] ⇌ 13,15-O-didesmethyl tacrolimus [cytosol]

400. efflux of 13,15-O-didesmethyl tacrolimus into intestinal lumen by ABC transporter
   ATP [cytosol] + H2O [cytosol] + 13,15-O-didesmethyl tacrolimus [cytosol] → ADP [cytosol] + H+ [cytosol] + Pi [cytosol] + 13,15-O-didesmethyl tacrolimus [extracellular]
   Evidence: PMID 12190331

401. exit of 13,15-O-didesmethyl tacrolimus into portal blood
   13,15-O-didesmethyl tacrolimus [cytosol] ⇌ 13,15-O-didesmethyl tacrolimus [extracellular]
   Evidence: PMID 12676880, 8732283

402. 13DMTitr
   13-O-desmethyl tacrolimus, 13-DMT or M-I [endoplasmic reticulum] ⇌ 13-O-desmethyl tacrolimus, 13-DMT or M-I [cytosol]

403. efflux of 13-O-desmethyl tacrolimus into intestinal lumen by ABC transporter
   ATP [cytosol] + H2O [cytosol] + 13-O-desmethyl tacrolimus, 13-DMT or M-I [cytosol] → ADP [cytosol] + H+ [cytosol] + Pi [cytosol] + 13-O-desmethyl tacrolimus, 13-DMT or M-I [extracellular]
   Evidence: PMID 12190331

404. exit of 13-O-desmethyl tacrolimus into portal blood
   13-O-desmethyl tacrolimus, 13-DMT or M-I [cytosol] ⇌ 13-O-desmethyl tacrolimus, 13-DMT or M-I [extracellular]
   Evidence: PMID 12676880, 8732283

405. oxidation of 4-OH-midazolam to 1,4-Dihydroxy-midazolam in hepatocytes, EC 1.14.13.-, 1.14.14.1
   H+ + NADPH + O2 + 4-OH-midazolam → H2O + NADP+ + 1,4-Dihydroxy-midazolam  (endoplasmic reticulum)
   Genes: CYP3A5 or CYP3A4
   Evidence: PMID 8689807, 3196361, 8185679, 18256203, 17635335

406. 14HMDZitr
   1,4-Dihydroxy-midazolam [endoplasmic reticulum] ⇌ 1,4-Dihydroxy-midazolam [cytosol]

407. efflux of 1,4-Dihydroxy-midazolam into hepatic vein
   1,4-Dihydroxy-midazolam [cytosol] ⇌ 1,4-Dihydroxy-midazolam [extracellular]
   Evidence: PMID 18256203, 7199324

408. oxidation of 1-OH-midazolam to 1,4-Dihydroxy-midazolam in hepatocytes, EC 1.14.13.-, 1.14.14.1
   H+ + NADPH + O2 + 1'-OH-midazolam → H2O + NADP+ + 1,4-Dihydroxy-midazolam  (endoplasmic reticulum)
   Genes: CYP3A5 or CYP3A4
   Evidence: PMID 8689807, 3196361, 8185679, 18256203, 17635335

409. demthylation of 15-O-desmethyl tacrolimus to 13,15-O-didesmethyl tacrolimus in hepatocytes
   H+ + SAH + 15-DMT or M-III, 15-O-desmethyl tacrolimus → SAM + 13,15-O-didesmethyl tacrolimus  (endoplasmic reticulum)
   Evidence: PMID 12190331, 7536652, 17965516

410. demethylation of 15-O-desmethyl tacrolimus to 15, 31-O-Didesmethyl-tacrolimus in hepatocytes
   H+ + SAH + 15-DMT or M-III, 15-O-desmethyl tacrolimus → SAM + 15,31-O-Didesmethyl-tacrolimus  (endoplasmic reticulum)
   Evidence: PMID 12190331, 7536652, 17965516

411. 1531TACRitr
   15,31-O-Didesmethyl-tacrolimus [endoplasmic reticulum] ⇌ 15,31-O-Didesmethyl-tacrolimus [cytosol]

412. efflux of 15, 31-O-Didesmethyl-tacrolimus into bile
   ATP [cytosol] + H2O [cytosol] + 15,31-O-Didesmethyl-tacrolimus [cytosol] → ADP [cytosol] + H+ [cytosol] + Pi [cytosol] + 15,31-O-Didesmethyl-tacrolimus [extracellular]
   Evidence: PMID 10348790, 17965516, 12190331, 7534100

413. exit of 15, 31-O-Didesmethyl-tacrolimus into hepatic vein
   15,31-O-Didesmethyl-tacrolimus [cytosol] → 15,31-O-Didesmethyl-tacrolimus [extracellular]
   Evidence: PMID 10348790, 17965516, 12190331, 7534100

414. demethylation of 31-O-desmethyl tacrolimus to 15, 31-O-Didesmethyl-tacrolimus in hepatocytes
   H+ + SAH + 31-DMT or M-II, 31-O-desmethyl tacrolimus → SAM + 15,31-O-Didesmethyl-tacrolimus  (endoplasmic reticulum)
   Evidence: PMID 12190331, 7536652, 17965516

415. demethylation of tacrolimus to 15-O-desmethyl tacrolimus in hepatocytes
   H+ + SAH + Tacrolimus → SAM + 15-DMT or M-III, 15-O-desmethyl tacrolimus  (endoplasmic reticulum)
   Evidence: PMID 16501005, 12190331, 7536652, 1382896

416. 15DMTitr
   15-DMT or M-III, 15-O-desmethyl tacrolimus [endoplasmic reticulum] ⇌ 15-DMT or M-III, 15-O-desmethyl tacrolimus [cytosol]

417. efflux of 15-O-desmethyl tacrolimus into intestinal lumen by ABC transporter
   ATP [cytosol] + H2O [cytosol] + 15-DMT or M-III, 15-O-desmethyl tacrolimus [cytosol] → ADP [cytosol] + H+ [cytosol] + Pi [cytosol] + 15-DMT or M-III, 15-O-desmethyl tacrolimus [extracellular]
   Evidence: PMID 12190331

418. exit of 15-O-desmethyl tacrolimus into portal blood
   15-DMT or M-III, 15-O-desmethyl tacrolimus [cytosol] ⇌ 15-DMT or M-III, 15-O-desmethyl tacrolimus [extracellular]
   Evidence: PMID 12676880, 8732283

419. glucuronidation of 1-OH-midazolam in enterocytes
   UDP-glucuronate + 1'-OH-midazolam → H+ + UDP + 1'-OH-midazolam-glucuronide  (endoplasmic reticulum)
   Genes: UGT2B4 or UGT2B7 or UGT1A4
   Evidence: PMID 17998299

420. oxidation of midazolam to 1-OH-midazolam in hepatocytes, EC 1.14.13.-, 1.14.14.1
   H+ + NADPH + O2 + Midazolam → H2O + NADP+ + 1'-OH-midazolam  (endoplasmic reticulum)
   Genes: CYP3A5 or CYP3A4
   Evidence: PMID 8689807, 3196361, 8185679, 18256203, 17635335

421. 1OHMDZitr
   1'-OH-midazolam [endoplasmic reticulum] ⇌ 1'-OH-midazolam [cytosol]

422. efflux of 1-OH-midazolam into portal blood
   1'-OH-midazolam [cytosol] ⇌ 1'-OH-midazolam [extracellular]
   Evidence: PMID 17498391

423. demethylation of tacrolimus to 31-O-desmethyl tacrolimus in hepatocytes
   H+ + SAH + Tacrolimus → SAM + 31-DMT or M-II, 31-O-desmethyl tacrolimus  (endoplasmic reticulum)
   Evidence: PMID 16501005, 12190331, 7536652, 1382896

424. 31DMTitr
   31-DMT or M-II, 31-O-desmethyl tacrolimus [endoplasmic reticulum] ⇌ 31-DMT or M-II, 31-O-desmethyl tacrolimus [cytosol]

425. efflux of 31-O-desmethyl tacrolimus into intestinal lumen by ABC transporter
   ATP [cytosol] + H2O [cytosol] + 31-DMT or M-II, 31-O-desmethyl tacrolimus [cytosol] → ADP [cytosol] + H+ [cytosol] + Pi [cytosol] + 31-DMT or M-II, 31-O-desmethyl tacrolimus [extracellular]
   Evidence: PMID 12190331